2702.446 (emmamglass/bacterialvaginosis_interactions): Starch and sucrose metabolism
Organism: Gardnerella vaginalis
9 reactions and 16 genes.
The model file names no subsystems; reactions are grouped by the subsystem or pathway that their identifiers have in BiGG, VMH, KEGG or MetaCyc, so a group may be only a fragment of its pathway.
Identifiers like gvh:HMPREF9231_0306 are KEGG genes, often of other species, which seem to stand in for this genome's matching genes.

- Glucose-1-phosphate + Amylose <-> Phosphate + Starch in the cytosol. 1,4-alpha-D-Glucan:orthophosphate alpha-D-glucosyltransferase (EC 2.4.1.1), encoded by gvh:HMPREF9231_0306 or gva:HMPREF0424_1298 or tpe:Tpen_0791 or gvg:HMPREF0421_21227 or gva:HMPREF0424_1299 or gva:HMPREF0424_0251 or gva:HMPREF0424_0610 or gva:HMPREF0424_0023.
- Brachiose + H2O <-> beta-D-Glucose + ALPHA-D-GLUCOSE in the cytosol. Isomaltose 6-alpha-D-glucanohydrolase (EC 3.2.1.10), encoded by gva:HMPREF0424_1332.
- CELB + H2O <-> 2 beta-D-Glucose in the cytosol. Cellobiose Glucohydrolase (EC 3.2.1.21), encoded by now:GBF35_11770 or noa:BKM31_32915.
- Maltose + H2O <-> 2 ALPHA-D-GLUCOSE in the cytosol. maltose glucohydrolase (EC 3.2.1.20), encoded by gwc:GWCH70_0704.
- H2O + Sucrose <-> FRUCTOSE + ALPHA-D-GLUCOSE in the cytosol. R06088 (EC 3.2.1.20, 3.2.1.26, 3.2.1.48), encoded by gwc:GWCH70_0704.
- ATP + FRUCTOSE <-> ADP + H+ + 6-O-phosphonato-beta-D-fructofuranose in the cytosol. Hexokinase (EC 2.7.1.1, 2.7.1.4), encoded by gva:HMPREF0424_0462.
- D-Glucoside + H2O <-> D-Glucose + ROH in the cytosol. D-Glucoside glucohydrolase (EC 3.2.1.21), encoded by now:GBF35_11770 or noa:BKM31_32915.
- beta-D-Glucose 1-phosphate <-> beta-D-Glucose 6-phosphate in the cytosol. beta-D-Glucose 1-phosphate 1,6-phosphomutase (EC 5.4.2.6), encoded by ten:LPB136_00685 or osp:Odosp_1467.
- Maltose <-> TRHL in the cytosol. Maltose alpha-D-glucosylmutase (EC 5.4.99.16), encoded by gva:HMPREF0424_1294.